Galactose metabolism in Bacteroides thetaiotaomicron
Subsystem of M_Bacteroides_thetaiotaomicron_VPI_5482 (IdunBurgos/SteadierCom-Case-Studies), a genome-scale metabolic model of Bacteroides thetaiotaomicron. It holds 3 reactions and 6 genes.
The model file names no subsystems; reactions are grouped by the subsystem or pathway that their identifiers have in BiGG, VMH, KEGG or MetaCyc, so a group may be only a fragment of its pathway.

- D-Glucose 1-phosphate + H+ + UTP <=> Diphosphate + UDPglucose in the cytoplasm. UTP-Glucose-1-Phosphate Uridylyltransferase (EC 2.7.7.9), no gene assigned.
- H2O + Raffinose => D-Galactose + Sucrose in the cytoplasm. Raffinose galactohydrolase (EC 3.2.1.22), encoded by 6666666.58896.peg.3346 or 6666666.58896.peg.3276 or 6666666.58896.peg.3645 or 6666666.58896.peg.3348 or 6666666.58896.peg.3046.
- ATP + D-Galactose => ADP + D-galactopyranose 1-phosphate + H+ in the cytoplasm. Galactokinase (EC 2.7.1.6), encoded by 6666666.58896.peg.391.